Transport in Borrelia duttonii Ly
Subsystem of 412419.20 (emmamglass/Bacterial_Pathogens_GENRE_Database), a genome-scale metabolic model of Borrelia duttonii Ly. It holds 41 reactions.
The model file names no subsystems; reactions are grouped by the subsystem or pathway that their identifiers have in BiGG, VMH, KEGG or MetaCyc, so a group may be only a fragment of its pathway.

1. fatty acid peroxisomal transport
   hexacosanoate [extracellular] <=> hexacosanoate [cytosol]

2. electrogenic potassium:proton antiport
   2 H+ [extracellular] + K+ [extracellular] <=> K+ [cytosol] + 2 H+ [cytosol]

3. manganese transport in via proton symport, EC 2.A.55.-.-
   Mn2+ [extracellular] + H+ [extracellular] <=> Mn2+ [cytosol] + H+ [cytosol]

4. 3-Methyl-2-oxopentanoate transport, diffusion, mitochondrial
   3MOP [extracellular] <=> 3MOP [cytosol]

5. Transport of dethiobiotin, mitochondrial
   Dethiobiotin [extracellular] <=> Dethiobiotin [cytosol]

6. Light_rxn_2
   3 Phosphate [extracellular] + 3 ADP [cytosol] + 14 H+ [extracellular] <=> 3 H2O [cytosol] + 3 ATP [cytosol] + 11 H+ [cytosol]

7. Glucose-6-phosphate transport via phosphate antiport
   D-glucose-6-phosphate [extracellular] + 2 Phosphate [extracellular] <=> 2 Phosphate [cytosol] + D-glucose-6-phosphate [cytosol]

8. D-Glucose 6-phosphate transport via proton symport
   H+ [extracellular] + D-glucose-6-phosphate [extracellular] <=> H+ [cytosol] + D-glucose-6-phosphate [cytosol]

9. sodium proton antiporter (H:NA is 1.5) (periplasm)
   2 Na+ [extracellular] + 3 H+ [extracellular] <=> 2 Na+ [cytosol] + 3 H+ [cytosol]

10. glutathione (ox) transport via diffusion (extracellular to periplasm)
   Oxidized glutathione [extracellular] <=> Oxidized glutathione [cytosol]

11. Intracellular_FADH2_transport
   FADH2 [extracellular] <=> FADH2 [cytosol]

12. ATP-dependent permease AUS1
   Episterol [extracellular] <=> Episterol [cytosol]

13. Cotransport of L-histidine and H+
   2 H+ [extracellular] + 2 L-Histidine [extracellular] <=> 2 H+ [cytosol] + 2 L-Histidine [cytosol]

14. calcium transport in/out via proton antiporter, EC 2.A.19.-.-
   Ca2+ [extracellular] + H+ [extracellular] <=> Ca2+ [cytosol] + H+ [cytosol]

15. Dipeptide transport (met-ala)
   L-met-L-ala [extracellular] <=> L-met-L-ala [cytosol]

16. magnesium (Mg+2) transport in/out via proton antiport (periplasm)
   Mg [extracellular] + 2 H+ [extracellular] <=> 2 H+ [cytosol] + Mg [cytosol]

17. glycerophoglycerol transport via diffusion (extracellular to periplasm)
   Glycerophosphoglycerol [extracellular] <=> Glycerophosphoglycerol [cytosol]

18. Mitochondrial thiamine pyrophosphate carrier 1
   TPP [extracellular] <=> TPP [cytosol]

19. Co(III) Reductase: S. oneidensis
   methymenaquinol 7 [extracellular] + 2 Co3+ [extracellular] <=> methylmenaquinone 7 [cytosol] + 2 H+ [cytosol] + 2 Co2+ [cytosol]

20. cobalt (Co+2) transport via diffusion (extracellular to periplasm)
   Co2+ [extracellular] <=> Co2+ [cytosol]

21. Sulfite Reductase (methylmenaquinone)
   Sulfite [extracellular] + 3 methymenaquinol 7 [extracellular] <=> 3 H2O [cytosol] + H2S [cytosol] + 3 methylmenaquinone 7 [cytosol]

22. 3-methyl-2-oxobutanoate transport, diffusion, mitochondrial
   3-Methyl-2-oxobutanoate [extracellular] <=> 3-Methyl-2-oxobutanoate [cytosol]

23. Cotransport of L-serine and H+
   2 L-Serine [extracellular] + 2 H+ [extracellular] <=> 2 L-Serine [cytosol] + 2 H+ [cytosol]

24. aspartate-glutamate peroxisomal shuttle
   L-Glutamate [extracellular] + L-Aspartate [extracellular] <=> L-Glutamate [cytosol] + L-Aspartate [cytosol]

25. Asparagine/Na+ symporter
   L-Asparagine [extracellular] + Na+ [extracellular] <=> L-Asparagine [cytosol] + Na+ [cytosol]

26. Trans-Rxnbwi-115637.Ce.Maizeexp.Ile_Ile
   H+ [extracellular] + L-Isoleucine [extracellular] <=> H+ [cytosol] + L-Isoleucine [cytosol]

27. Chloride/Proton Antiport
   2 Cl- [extracellular] + H+ [extracellular] <=> H+ [cytosol] + 2 Cl- [cytosol]

28. Cotransport of L-phenylalanine and H+
   2 L-Phenylalanine [extracellular] + 2 H+ [extracellular] <=> 2 L-Phenylalanine [cytosol] + 2 H+ [cytosol]

29. Trans-Rxnbwi-115637.Ce.Maizeexp.Trp_Trp, EC 2.A.3.1.-
   L-Tryptophan [extracellular] + H+ [extracellular] <=> L-Tryptophan [cytosol] + H+ [cytosol]

30. Trans-Rxnbwi-115637.Ce.Maizeexp.Pro_Pro
   H+ [extracellular] + L-Proline [extracellular] <=> H+ [cytosol] + L-Proline [cytosol]

31. Cotransport of L-alanine and H+
   2 L-Alanine [extracellular] + 2 H+ [extracellular] <=> 2 L-Alanine [cytosol] + 2 H+ [cytosol]

32. L-tyrosine transport via diffusion (extracellular to periplasm)
   L-Tyrosine [extracellular] <=> L-Tyrosine [cytosol]

33. L-Valine Transport In Via Sodium Symport
   L-Valine [extracellular] + Na+ [extracellular] <=> L-Valine [cytosol] + Na+ [cytosol]

34. L-Lysine Transport Out Via Proton Antiport Reversible
   L-Lysine [extracellular] + H+ [extracellular] <=> L-Lysine [cytosol] + H+ [cytosol]

35. Cotransport of L-glycine and H+
   2 Glycine [extracellular] + 2 H+ [extracellular] <=> 2 Glycine [cytosol] + 2 H+ [cytosol]

36. D-Glucose Transport Via Pep:Pyr Pts
   D-Glucose [extracellular] + Phosphoenolpyruvate [cytosol] => Pyruvate [cytosol] + D-glucose-6-phosphate [cytosol]

37. Cotransport of L-methionine and H+
   2 L-Methionine [extracellular] + 2 H+ [extracellular] <=> 2 L-Methionine [cytosol] + 2 H+ [cytosol]

38. Cotransport of L-leucine and H+
   2 H+ [extracellular] + 2 L-Leucine [extracellular] <=> 2 H+ [cytosol] + 2 L-Leucine [cytosol]

39. sodium independent glutamine/arginine exchange
   L-Arginine [extracellular] + L-Glutamine [extracellular] <=> L-Arginine [cytosol] + L-Glutamine [cytosol]

40. Cotransport of L-cysteine and H+
   2 H+ [extracellular] + 2 L-Cysteine [extracellular] <=> 2 H+ [cytosol] + 2 L-Cysteine [cytosol]

41. Trans-Rxnbwi-115637.Ce.Maizeexp.Thr_Thr
   H+ [extracellular] + L-Threonine [extracellular] <=> H+ [cytosol] + L-Threonine [cytosol]